Teichoic acid biosynthesis - Bacillus sp. RZ2MS9
KEGG pathway bacr00552
Organism: Bacillus sp. RZ2MS9 (Prokaryotes > Bacteria > Bacilli > Bacillus)
Genes are placed on KEGG's reference pathway by orthology. The organism may not use every step.
Only part of this genome's gene assignments is listed here.
Class: Metabolism > Glycan biosynthesis and metabolism

Reactions:
* D-Alanine + (DAG)1 (Glc)2 (GlcNAc)1 (Gro)2 (*)1 (P)2 => (Ala)1 (DAG)1 (Glc)2 (GlcNAc)1 (Gro)2 (*)1 (P)2. ATP + D-Alanine + G13185 <=> AMP + Diphosphate + G13186 (R12812, EC 6.1.1.13). Catalysed by D-alanine--poly(phosphoribitol) ligase subunit 1: dltA (BHV55_07280); D-alanine--poly(phosphoribitol) ligase subunit 2: dltC (BHV55_07270).
* D-Alanine + (DAG)1 (Gal)2 (Glc)1 (Gro)2 (*)1 (P)2 => (Ala)1 (DAG)1 (Gal)2 (Glc)1 (Gro)2 (*)1 (P)2. ATP + D-Alanine + G13192 <=> AMP + Diphosphate + G13193 (R12904, EC 6.1.1.13). Catalysed by D-alanine--poly(phosphoribitol) ligase subunit 1: dltA; D-alanine--poly(phosphoribitol) ligase subunit 2: dltC.
* D-Alanine + alpha-Glycosylated WTA => (Ala)1 (Glc)1 (GlcNAc)1 (Gro)2 (ManNAc)1 (*)1 (P)2 (PP-Und)1. ATP + D-Alanine + alpha-Glycosylated WTA <=> AMP + Diphosphate + G13180 (R12863, EC 6.1.1.13). Catalysed by D-alanine--poly(phosphoribitol) ligase subunit 1: dltA; D-alanine--poly(phosphoribitol) ligase subunit 2: dltC.
* D-Alanine + beta-Glycosylated WTA => (Ala)1 (Glc)1 (GlcNAc)1 (Gro)1 (ManNAc)1 (Rib-ol)2 (*)1 (P)3 (PP-Und)1. ATP + D-Alanine + beta-Glycosylated WTA <=> AMP + Diphosphate + G13171 (R12867, EC 6.1.1.13). Catalysed by D-alanine--poly(phosphoribitol) ligase subunit 1: dltA; D-alanine--poly(phosphoribitol) ligase subunit 2: dltC.
* D-Alanine + alpha-O-GlcNAcylated WTA => (Ala)1 (GlcNAc)2 (Gro)2 (ManNAc)1 (Rib-ol)1 (*)1 (P)3 (PP-Und)1. ATP + D-Alanine + alpha-O-GlcNAcylated WTA <=> AMP + Diphosphate + G13175 (R12871, EC 6.1.1.13). Catalysed by D-alanine--poly(phosphoribitol) ligase subunit 1: dltA; D-alanine--poly(phosphoribitol) ligase subunit 2: dltC.
* D-Alanine + beta-O-GlcNAcylated WTA => (Ala)1 (GlcNAc)2 (Gro)2 (ManNAc)1 (Rib-ol)1 (*)1 (P)3 (PP-Und)1. ATP + D-Alanine + beta-O-GlcNAcylated WTA <=> AMP + Diphosphate + G13177 (R12873, EC 6.1.1.13). Catalysed by D-alanine--poly(phosphoribitol) ligase subunit 1: dltA; D-alanine--poly(phosphoribitol) ligase subunit 2: dltC.
* D-Alanine + (GlcNAc)2 (Gro)2 (ManNAc)1 (Rib-ol)1 (*)1 (P)3 (PP-Und)1 => (Ala)1 (GlcNAc)2 (Gro)2 (ManNAc)1 (Rib-ol)1 (*)1 (P)3 (PP-Und)1. ATP + D-Alanine + G13178 <=> AMP + Diphosphate + G13179 (R12875, EC 6.1.1.13). Catalysed by D-alanine--poly(phosphoribitol) ligase subunit 1: dltA; D-alanine--poly(phosphoribitol) ligase subunit 2: dltC.
